AGORA2 Salmonella enterica subsp enterica serovar Enteritidis str CVM 81 2490: Lysine metabolism
Organism: Salmonella enterica subsp enterica serovar Enteritidis str CVM 81 2490
15 reactions and 12 genes.

1. 4-hydroxy-tetrahydrodipicolinate synthase
   L-Aspartate 4-semialdehyde + Pyruvate ⇌ 4-hydroxy-tetrahydrodipicolinate + H2O + H+  (cytosol)
   Genes: 925131.3.2942.peg

2. 4-hydroxy-tetrahydrodipicolinate reductase
   4-hydroxy-tetrahydrodipicolinate + H+ + NADH ⇌ H2O + NAD+ + 2,3,4,5-Tetrahydrodipicolinate  (cytosol)
   Genes: 925131.3.2168.peg

3. tetrahydrodipicolinate succinylase, EC 2.3.1.117
   H2O + Succinyl-CoA + 2,3,4,5-Tetrahydrodipicolinate → CoA + N-Succinyl-2-L-amino-6-oxoheptanedioate  (cytosol)
   Genes: 925131.3.2001.peg

4. succinyldiaminopimelate transaminase, EC 2.6.1.17
   2-Oxoglutarate + N-Succinyl-LL-2,6-diaminoheptanedioate ⇌ L-glutamate + N-Succinyl-2-L-amino-6-oxoheptanedioate  (cytosol)
   Genes: 925131.3.3876_8.peg

5. 5-aminopentanoate:2-oxoglutarate aminotransferase, EC 2.6.1.48
   5-Aminopentanoate + 2-Oxoglutarate ⇌ L-glutamate + 5-Oxopentanoate  (cytosol)

6. glutarate-semialdehyde:NAD+ oxidoreductase, EC 1.2.1.20
   H2O + NAD+ + 5-Oxopentanoate ⇌ Glutarate + 2 H+ + NADH  (cytosol)

7. glutaryl-CoA synthetase, EC 6.2.1.6
   ATP + CoA + Glutarate → ADP + glutaryl-CoA(5-) + phosphate  (cytosol)

8. N-acetyl-L,L-diaminopimelate deacetylase, EC 3.5.1.47
   H2O + N6-Acetyl-LL-2,6-diaminoheptanedioate ⇌ LL-2,6-Diaminoheptanedioate + Acetate  (cytosol)
   Genes: 925131.3.121_17.peg

9. diaminopimelate epimerase, EC 5.1.1.7
   LL-2,6-Diaminoheptanedioate ⇌ meso-2,6-Diaminoheptanedioate  (cytosol)
   Genes: SEEE2490_RS24585

10. diaminopimelate decarboxylase, EC 4.1.1.20
   meso-2,6-Diaminoheptanedioate + H+ → CO2 + L-lysine  (cytosol)
   Genes: 925131.3.3062_21.peg or 925131.3.567_21.peg

11. Lysine 2,3-aminomutase (EC 5.4.3.2)
   L-lysine ⇌ (3S)-3,6-Diaminohexanoate  (cytosol)
   Genes: SEEE2490_RS29650

12. lysine decarboxylase, EC 4.1.1.18
   H+ + L-lysine → 1,5-Diaminopentane + CO2  (cytosol)
   Genes: SEEE2490_RS24905 or SEEE2490_RS33335

13. Cadaverine aminotranferase
   1,5-Diaminopentane + 2-Oxoglutarate → L-glutamate + H2O + H+ + Piperideine  (cytosol)

14. Piperideine dehydrogenase, EC 1.5.1
   2 H2O + NAD+ + Piperideine → 5-Aminopentanoate + H+ + NADH  (cytosol)

15. succinyl-diaminopimelate desuccinylase, EC 3.5.1.18
   H2O + N-Succinyl-LL-2,6-diaminoheptanedioate → LL-2,6-Diaminoheptanedioate + Succinate  (cytosol)
   Genes: 925131.3.2948.peg

Genes: 925131.3.2168.peg, 925131.3.2942.peg, 925131.3.121_17.peg, 925131.3.3062_21.peg, 925131.3.567_21.peg, SEEE2490_RS24585, SEEE2490_RS29650, SEEE2490_RS24905, SEEE2490_RS33335, 925131.3.2948.peg, 925131.3.3876_8.peg, 925131.3.2001.peg